Recon (CompBtBs/COBRAxy): Triacylglycerol synthesis
Organism: an organism or community that the file does not name
9 reactions and 21 genes.

1. Glycerol-3-Phosphate Acyltransferase, EC 2.3.1.15
   R Total Coenzyme A + Glycerol 3-Phosphate -> 2 H+ + CoA + Lysophosphatidic Acid  (cytosol)
   Genes: G_57678__46__1 or G_129642__46__1

2. 1-Acylglycerol-3-Phosphate O-Acyltransferase 1, EC 2.3.1.51
   2 H+ + Lysophosphatidic Acid + R Total Coenzyme A -> CoA + Phosphatidate  (cytosol)
   Genes: G_10555__46__1 or G_137964__46__1 or G_56895__46__1 or G_56894__46__2 or G_56894__46__2 or G_55326__46__1 or G_10554__46__1 or G_129642__46__1
   Note: FULLR corresponds to acyl/R groups in texts. NJ

3. Phosphatidic Acid Phosphatase, EC 3.1.3.4
   H2O + Phosphatidate -> Orthophosphate + Diglyceride  (cytosol)
   Genes: G_8612__46__1 or G_8611__46__1 or G_8613__46__1 or G_8611__46__1
   Note: carbonyl and extra H balanced in R group NJ

4. Diacylglycerol Acyltransferase, EC 1.14.19.1
   R Total Coenzyme A + Diglyceride -> CoA + Triglyceride  (cytosol)
   Genes: G_8694__46__1 or G_84649__46__1
   Evidence: PMID 11481335
   Note: FULLR corresponds to acyl/R groups in texts. NJ

5. Lipase, EC 3.1.1.3
   H2O + Triglyceride -> H+ + R Total + Diglyceride  (cytosol)
   Genes: G_4023__46__1 or G_3990__46__1 or G_1056__46__1 or G_80339__46__1
   Evidence: PMID 1969408
   Note: carbonyl and extra H accounted for in R group NJ

6. Lipase, EC 3.1.1.3
   H2O + Diglyceride -> H+ + R Total + Monoacylglycerol 2  (cytosol)
   Genes: G_4023__46__1 or G_1056__46__1
   Evidence: PMID 1969408
   Note: FULLR corresponds to acyl/R groups in texts. NJ

7. Lipase, EC 3.1.1.23
   H2O + Monoacylglycerol 2 -> H+ + R Total + Glycerol  (cytosol)
   Genes: G_11343__46__1 or G_11343__46__1
   Evidence: PMID 9495531

8. Monoacylglycerol Acyltransferase, EC 3.2.1.113
   R Total Coenzyme A + Monoacylglycerol 2 -> CoA + Diglyceride  (cytosol)
   Genes: G_116255__46__1 or G_80168__46__1
   Note: FULLR corresponds to acyl/R groups in texts. NJ

9. Phospholipase, EC 2.3.1.21
   H2O + Phosphatidylglycerol -> H+ + 1 Acyl Phosphoglycerol + R Total  (extracellular space)
   Genes: G_50487__46__1
   Evidence: PMID 10713052
   Note: FULLR corresponds to acyl/R groups in texts. NJ

Genes: G_10555__46__1, G_137964__46__1, G_56895__46__1, G_56894__46__2, G_55326__46__1, G_10554__46__1, G_129642__46__1, G_8694__46__1, G_84649__46__1, G_57678__46__1, G_4023__46__1, G_3990__46__1, G_1056__46__1, G_80339__46__1, G_11343__46__1, G_50487__46__1, G_116255__46__1, G_80168__46__1, G_8612__46__1, G_8611__46__1, G_8613__46__1